# Steroid degradation - Pseudomonas aeruginosa PAO1-VE13
KEGG pathway paev00984
Organism: Pseudomonas aeruginosa PAO1-VE13 (Prokaryotes > Bacteria > other Gammaproteobacteria > Pseudomonas)
Derived from the reference map by orthology, which does not show that the pathway is active here.
Class: Metabolism > Xenobiotics biodegradation and metabolism

Reactions
* 3-[(3aS,4S,5R,7aS)-5-Hydroxy-7a-methyl-1-oxooctahydro-1H-inden-4-yl]-3-oxopropanoyl-CoA => Acetyl-CoA + (3aS,4S,5R,7aS)-5-Hydroxy-7a-methyl-1-oxooctahydro-1H-indene-4-carboxyl-CoA. 3-[(3aS,4S,5R,7aS)-5-Hydroxy-7a-methyl-1-oxooctahydro-1H-inden-4-yl]-3-oxopropanoyl-CoA + CoA <=> (3aS,4S,5R,7aS)-5-Hydroxy-7a-methyl-1-oxooctahydro-1H-indene-4-carboxyl-CoA + Acetyl-CoA (R13479, EC 2.3.1.16). Catalysed by acetyl-CoA acyltransferase: N297_3044, fadA (N297_3119), N297_3577.
* 9-Carboxy-6-methyl-3,7-dioxononanoyl-CoA => Acetyl-CoA + 7-Carboxy-4-methyl-5-oxoheptanoyl-CoA. 9-Carboxy-6-methyl-3,7-dioxononanoyl-CoA + CoA <=> 7-Carboxy-4-methyl-5-oxoheptanoyl-CoA + Acetyl-CoA (R13483, EC 2.3.1.16). Catalysed by acetyl-CoA acyltransferase: N297_3044, fadA, N297_3577.
* (25R)-3-Oxocholest-4-en-26-oyl-CoA <=> (25S)-3-Oxocholest-4-en-26-oyl-CoA (R13462, EC 5.1.99.4). Catalysed by alpha-methylacyl-CoA racemase: N297_1226.
* 3,24-Dioxocholest-4-en-26-oyl-CoA => Propanoyl-CoA + 3-Oxochol-4-en-24-oyl-CoA. 3,24-Dioxocholest-4-en-26-oyl-CoA + CoA <=> 3-Oxochol-4-en-24-oyl-CoA + Propanoyl-CoA (R13467, EC 2.3.1.16). Catalysed by acetyl-CoA acyltransferase: N297_3044, fadA, N297_3577.
* 3,22-Dioxochol-4-en-24-oyl-CoA => Acetyl-CoA + 3-Oxopregnene-20-carboxyl-CoA. 3,22-Dioxochol-4-en-24-oyl-CoA + CoA <=> 3-Oxopregnene-20-carboxyl-CoA + Acetyl-CoA (R13471, EC 2.3.1.16). Catalysed by acetyl-CoA acyltransferase: N297_3044, fadA, N297_3577.
